One subsystem of UO_31 (SysBioChalmers/EnzymeConstrained_humanModels), a genome-scale metabolic model of Homo sapiens: 4 reactions and 3 genes.

1. HMR_8662, EC 6.2.1.5
   CoA + GTP + itaconate <-> GDP + itaconyl-CoA + Pi  (mitochondria)
   Genes: (SUCLG1 and SUCLG2) or (SUCLA2 and SUCLG1)

2. HMR_8663, EC 6.2.1.5
   ADP + itaconyl-CoA + Pi <-> ATP + CoA + itaconate  (mitochondria)
   Genes: (SUCLG1 and SUCLG2) or (SUCLA2 and SUCLG1)

3. HMR_8667, EC 6.2.1.5
   ADP + mesaconyl-CoA + Pi <-> ATP + CoA + mesaconate  (mitochondria)
   Genes: (SUCLG1 and SUCLG2) or (SUCLA2 and SUCLG1)

4. HMR_8668, EC 6.2.1.5
   CoA + GTP + mesaconate <-> GDP + mesaconyl-CoA + Pi  (mitochondria)
   Genes: (SUCLG1 and SUCLG2) or (SUCLA2 and SUCLG1)

Subsystem: C5-branched dibasic acid metabolism